One subsystem of bin8.mdl (vicru93/Community-scale-metabolic-modelling-in-AD), a genome-scale metabolic model of an organism or community that the file does not name: 8 reactions and 7 genes.
The model file names no subsystems; reactions are grouped by the subsystem or pathway that their identifiers have in BiGG, VMH, KEGG or MetaCyc, so a group may be only a fragment of its pathway.

1. Deamido-NAD+:L-glutamine amido-ligase (AMP-forming), EC 6.3.5.1
   H2O + ATP + L-Glutamine + Deamido-NAD → NAD + PPi + AMP + L-Glutamate + 2 H+  (cytosol)
   Genes: bin8_SPAdes_re-assembly_contigs.fa_assembly.RAST.CDS.1121

2. Nicotinamide ribonucleotide phosphohydrolase, EC 3.1.3.5
   H2O + Nicotinamide ribonucleotide → Phosphate + N-Ribosylnicotinamide  (cytosol)
   Genes: bin8_SPAdes_re-assembly_contigs.fa_assembly.RAST.CDS.607 and bin8_SPAdes_re-assembly_contigs.fa_assembly.RAST.CDS.607_mRNA

3. N-Ribosylnicotinamide:orthophosphate ribosyltransferase, EC 2.4.2.1
   Phosphate + N-Ribosylnicotinamide ⇌ H+ + Nicotinamide + Ribose 1-phosphate  (cytosol)
   Genes: bin8_SPAdes_re-assembly_contigs.fa_assembly.RAST.CDS.101 and bin8_SPAdes_re-assembly_contigs.fa_assembly.RAST.CDS.101_mRNA

4. Nicotinate D-ribonucleoside:orthophosphate ribosyltransferase, EC 2.4.2.1
   Phosphate + Nicotinate D-ribonucleoside ⇌ H+ + Niacin + Ribose 1-phosphate  (cytosol)
   Genes: bin8_SPAdes_re-assembly_contigs.fa_assembly.RAST.CDS.101 and bin8_SPAdes_re-assembly_contigs.fa_assembly.RAST.CDS.101_mRNA

5. Nicotinate D-ribonucleotide:diphosphate phosphoribosyltransferase, EC 2.4.2.11
   PRPP + Niacin → PPi + Nicotinate ribonucleotide  (cytosol)

6. Nicotinate D-ribonucleotide phosphohydrolase, EC 3.1.3.5
   H2O + Nicotinate ribonucleotide → Phosphate + Nicotinate D-ribonucleoside  (cytosol)
   Genes: bin8_SPAdes_re-assembly_contigs.fa_assembly.RAST.CDS.607 and bin8_SPAdes_re-assembly_contigs.fa_assembly.RAST.CDS.607_mRNA

7. ATP:NAD+ 2'-phosphotransferase, EC 2.7.1.23
   ATP + NAD ⇌ NADP + ADP + H+  (cytosol)
   Genes: bin8_SPAdes_re-assembly_contigs.fa_assembly.RAST.CDS.1610_mRNA and bin8_SPAdes_re-assembly_contigs.fa_assembly.RAST.CDS.1610

8. deamido-NAD+:ammonia ligase (AMP-forming), EC 6.3.1.5, 6.3.5.1
   ATP + NH3 + Deamido-NAD → NAD + PPi + AMP + 2 H+  (cytosol)
   Genes: bin8_SPAdes_re-assembly_contigs.fa_assembly.RAST.CDS.1121

Genes: bin8_SPAdes_re-assembly_contigs.fa_assembly.RAST.CDS.607, bin8_SPAdes_re-assembly_contigs.fa_assembly.RAST.CDS.607_mRNA, bin8_SPAdes_re-assembly_contigs.fa_assembly.RAST.CDS.1121, bin8_SPAdes_re-assembly_contigs.fa_assembly.RAST.CDS.101, bin8_SPAdes_re-assembly_contigs.fa_assembly.RAST.CDS.101_mRNA, bin8_SPAdes_re-assembly_contigs.fa_assembly.RAST.CDS.1610_mRNA, bin8_SPAdes_re-assembly_contigs.fa_assembly.RAST.CDS.1610

Subsystem: Nicotinate and nicotinamide metabolism